Propanoate metabolism in an organism or community that the file does not name
Subsystem of AAA027J17_SEED_model (celawson87/reverseEcology), a genome-scale metabolic model of an organism or community that the file does not name. It holds 3 reactions and 1 gene.
The model file names no subsystems; reactions are grouped by the subsystem or pathway that their identifiers have in BiGG, VMH, KEGG or MetaCyc, so a group may be only a fragment of its pathway.

1. Propinol adenylate:CoA ligase (AMP-forming), EC 6.2.1.17
   CoA + Propionyladenylate → Propionyl-CoA + AMP  (cytosol_0)
   Genes: AAA027J17_CDS_468

2. Propanoate:CoA ligase (ADP-forming), EC 6.2.1.13
   ATP + Propionate + CoA ⇌ Propionyl-CoA + Phosphate + ADP  (cytosol_0)
   Genes: unknown gene and AAA027J17_CDS_468

3. Propanoate:CoA ligase (AMP-forming), EC 6.2.1.17
   PPi + Propionyladenylate → H+ + ATP + Propionate  (cytosol_0)
   Genes: AAA027J17_CDS_468